SRR9220620.asm1 (Gibbons-Lab/2021_microbiome_course_data): Cofactor and Prosthetic Group Biosynthesis
Organism: an organism or community that the file does not name
160 reactions and 179 genes.
The model file names no subsystems; reactions are grouped by the subsystem or pathway that their identifiers have in BiGG, VMH, KEGG or MetaCyc, so a group may be only a fragment of its pathway.

reaction | equation | compartment | EC | gene rule | PMID
P-aminobenzoyl-glutamate hydrolase | 4-aminobenzoyl-glutamate + H2O <-> 4-Aminobenzoate + L-Glutamate | cytosol | - | k141_132_35 and k141_132_36 | -
Dihydropteroate synthase | 4-Aminobenzoate + 6-hydroxymethyl-dihydropterin pyrophosphate -> Dihydropteroate + Diphosphate | cytosol | 2.5.1.15 | k141_83_91 | -
Dihydrofolate synthase | ATP + Dihydropteroate + L-Glutamate -> ADP + 7,8-Dihydrofolate + H+ + Phosphate | cytosol | 6.3.2.12, 6.3.2.17 | k141_108_136 | -
Dihydrofolate reductase | 7,8-Dihydrofolate + H+ + NADPH <-> NADP+ + 5,6,7,8-Tetrahydrofolate | cytosol | 1.5.1.3 | k141_107_63 or k141_108_292 or k141_114_33 or k141_57_27 or k141_83_91 | -
Gamma-glutamylcysteine synthetase | ATP + L-Cysteine + L-Glutamate -> ADP + Gamma-L-Glutamyl-L-cysteine + H+ + Phosphate | cytosol | 6.3.2.2 | k141_129_29 | -
Glutathione synthetase | ATP + Gamma-L-Glutamyl-L-cysteine + Glycine -> ADP + Reduced glutathione + H+ + Phosphate | cytosol | 6.3.2.3 | k141_14_21 | -
Formaldehyde glutathione ligase (spontaneous) | Formaldehyde + Reduced glutathione <-> Hydroxymethylglutathione | cytosol | 4.4.1.22 | none (spontaneous) | -
Formaldehyde dehydrogenase | Hydroxymethylglutathione + NAD+ <-> S-Formylglutathione + H+ + NADH | cytosol | 1.1.1.284 | k141_91_11 | -
S-Formylglutathione hydralase | S-Formylglutathione + H2O -> Formate + Reduced glutathione + H+ | cytosol | 3.1.2.12 | k141_135_44 or k141_91_12 | -
Glutathione oxidoreductase | Oxidized glutathione + H+ + NADPH <-> 2 Reduced glutathione + NADP+ | cytosol | 1.8.1.7 | k141_128_16 or k141_157_82 or k141_52_127 or (k141_128_16 and k141_57_77) | -
Glutamyl-tRNA synthetase | ATP + L-Glutamate + TRNA (Glu) -> AMP + L-Glutamyl-tRNA(Glu) + Diphosphate | cytosol | 6.1.1.17, 6.1.1.24 | k141_108_273 or k141_48_22 | -
Glutamyl-tRNA reductase | L-Glutamyl-tRNA(Glu) + H+ + NADPH -> L-Glutamate 1-semialdehyde + NADP+ + TRNA (Glu) | cytosol | 1.2.1.70 | k141_42_38 | -
Glutamate-1-semialdehyde aminotransferase | L-Glutamate 1-semialdehyde <-> 5-Amino-4-oxopentanoate | cytosol | 5.4.3.8 | k141_114_134 | -
Porphobilinogen synthase | 2 5-Amino-4-oxopentanoate -> 2 H2O + H+ + Porphobilinogen | cytosol | 4.2.1.24 | k141_91_2 | -
Hydroxymethylbilane synthase | H2O + 4 Porphobilinogen -> Hydroxymethylbilane + 4 Ammonium | cytosol | 2.5.1.61, 4.3.1.8 | k141_103_37 | -
Uroporphyrinogen-III synthase | Hydroxymethylbilane -> H2O + Uroporphyrinogen III | cytosol | 4.2.1.75 | k141_103_36 or k141_39_31 | -
Uroporphyrinogen methyltransferase | 2 S-Adenosyl-L-methionine + Uroporphyrinogen III -> 2 S-Adenosyl-L-homocysteine + Dihydrosirohydrochlorin + H+ | cytosol | 2.1.1.107 | k141_103_35 or k141_39_31 | -
Sirohydrochlorin dehydrogenase (NAD) | Dihydrosirohydrochlorin + NAD+ -> H+ + NADH + Sirohydrochlorin | cytosol | 1.3.1.76 | k141_39_31 | -
Sirohydrochlorin ferrochelatase | Fe2+ + Sirohydrochlorin -> 3 H+ + Siroheme | cytosol | 4.99.1.4 | k141_39_31 | -
Uroporphyrinogen decarboxylase (uroporphyrinogen III) | 4 H+ + Uroporphyrinogen III -> 4 CO2 + Coproporphyrinogen III | cytosol | 4.1.1.37 | k141_173_10 | -
Coproporphyrinogen oxidase (O2 required) | Coproporphyrinogen III + 2 H+ + O2 -> 2 CO2 + 2 H2O + Protoporphyrinogen IX | cytosol | 1.3.3.3 | k141_108_302 or k141_14_13 or (k141_120_7 and k141_14_13) | -
Protoporphyrinogen oxidase (aerobic) | 1.5 O2 + Protoporphyrinogen IX -> 3 H2O + Protoporphyrin | cytosol | 1.3.3.4 | k141_103_84 or k141_42_40 | -
Ferrochelatase | Fe2+ + Protoporphyrin -> 2 H+ + Protoheme | cytosol | 4.99.1.1 | k141_108_297 or k141_112_103 or k141_28_82 | -
Heme O synthase | Farnesyl diphosphate + H2O + Protoheme -> Heme O C49H56FeN4O5 + Diphosphate | cytosol | 2.5.1.- | k141_112_57 | -
Protoporphyrinogen oxidase (anaerobic) | 3 Fumarate + Protoporphyrinogen IX -> Protoporphyrin + 3 Succinate | cytosol | 1.3.3.4 | k141_103_84 | -
Oxygen Independent coproporphyrinogen-III oxidase | 2 S-Adenosyl-L-methionine + Coproporphyrinogen III -> 2 CO2 + 2 5'-Deoxyadenosine + 2 L-Methionine + Protoporphyrinogen IX | cytosol | 1.3.98.3, 1.3.99.22 | k141_120_7 or k141_14_13 | -
5'-deoxyadenosine nuclosidase | 5'-Deoxyadenosine + H2O -> 5'-deoxyribose + Adenine | cytosol | - | k141_114_139 | -
O-Phospho-4-hydroxy-L-threonine:2-oxoglutarate aminotransferase | L-Glutamate + 2-Oxo-3-hydroxy-4-phosphobutanoate <-> 2-Oxoglutarate + O-Phospho-4-hydroxy-L-threonine | cytosol | 2.6.1.52 | k141_139_107 | -
2-oxoglutarate decarboxylase | 2-Oxoglutarate + H+ + Thiamine diphosphate -> CO2 + Succinate semialdehyde-thiamin diphosphate anion | cytosol | 4.1.1.71 | k141_108_88 | -
2-succinyl-6-hydroxy-2,4-cyclohexadiene 1-carboxylate synthase | Isochorismate + Succinate semialdehyde-thiamin diphosphate anion -> 2-Succinyl-6-hydroxy-2,4-cyclohexadiene-1-carboxylate + Pyruvate + Thiamine diphosphate | cytosol | - | k141_108_88 | -
O-succinylbenzoate-CoA synthase | 2-Succinyl-6-hydroxy-2,4-cyclohexadiene-1-carboxylate -> H2O + O-Succinylbenzoate | cytosol | 4.2.1.113 | k141_108_85 | -
O-succinylbenzoate-CoA ligase | ATP + CoA + O-Succinylbenzoate -> AMP + Diphosphate + O-Succinylbenzoyl-CoA | cytosol | 6.2.1.26 | k141_108_84 or k141_114_22 | -
1,4-dihydroxy-2-napthoyl-CoA synthase | H+ + O-Succinylbenzoyl-CoA -> 1,4-dihydroxy-2-napthoyl-CoA + H2O | cytosol | - | k141_108_86 | -
1,4-dihydroxy-2-napthoyl-CoA thioesterase | 1,4-dihydroxy-2-napthoyl-CoA + H2O -> CoA + 1,4-Dihydroxy-2-naphthoate + H+ | cytosol | - | k141_143_4 or k141_15_32 | -
1,4-dihydroxy-2-naphthoate octaprenyltransferase | 1,4-Dihydroxy-2-naphthoate + All-trans-Octaprenyl diphosphate -> 2-Demethylmenaquinone 8 + CO2 + H+ + Diphosphate | cytosol | - | k141_92_33 | -
S-adenosylmethione:2-demethylmenaquinone methyltransferase | 2-Demethylmenaquinone 8 + S-Adenosyl-L-methionine -> S-Adenosyl-L-homocysteine + H+ + Menaquinone 8 | cytosol | - | k141_103_69 | -
L-aspartate oxidase | L-Aspartate + Menaquinone 8 -> H+ + Iminoaspartate + Menaquinol 8 | cytosol | - | k141_97_108 | -
Quinolinate synthase | Dihydroxyacetone phosphate + Iminoaspartate -> 2 H2O + Phosphate + Quinolinate | cytosol | 2.5.1.72 | k141_53_1 | -
Nicotinate-nucleotide diphosphorylase (carboxylating) | 2 H+ + 5-Phospho-alpha-D-ribose 1-diphosphate + Quinolinate -> CO2 + Nicotinate D-ribonucleotide + Diphosphate | cytosol | 2.4.2.19 | k141_114_89 | -
1,4-dihydroxy-2-naphthoate octaprenyltransferase | 1,4-Dihydroxy-2-naphthoate + H+ + All-trans-Octaprenyl diphosphate -> 2-Demethylmenaquinol 8 + CO2 + Diphosphate | cytosol | 2.5.1.74 | k141_108_132 or k141_157_50 | -
S-adenosylmethione:2-demthylmenaquinole methyltransferase (menaquinone 8) | 2-Demethylmenaquinol 8 + S-Adenosyl-L-methionine -> S-Adenosyl-L-homocysteine + H+ + Menaquinol 8 | cytosol | 2.1.1.163 | k141_103_69 | -
Naphthoate synthase | O-Succinylbenzoyl-CoA -> CoA + 1,4-Dihydroxy-2-naphthoate | cytosol | 4.1.3.36 | k141_108_86 or k141_132_9 | -
1-deoxy-D-xylulose 5-phosphate synthase | Glyceraldehyde 3-phosphate + H+ + Pyruvate -> CO2 + 1-deoxy-D-xylulose 5-phosphate | cytosol | 2.2.1.7 | k141_112_47 | -
1-deoxy-D-xylulose reductoisomerase | 1-deoxy-D-xylulose 5-phosphate + H+ + NADPH -> 2-C-methyl-D-erythritol 4-phosphate + NADP+ | cytosol | 1.1.1.267 | k141_114_152 | -
2-C-methyl-D-erythritol 4-phosphate cytidylyltransferase | 2-C-methyl-D-erythritol 4-phosphate + CTP + H+ -> 4-(cytidine 5'-diphospho)-2-C-methyl-D-erythritol + Diphosphate | cytosol | 2.7.7.60 | k141_80_52 or k141_80_53 | -
4-(cytidine 5'-diphospho)-2-C-methyl-D-erythritol kinase | 4-(cytidine 5'-diphospho)-2-C-methyl-D-erythritol + ATP -> 2-phospho-4-(cytidine 5'-diphospho)-2-C-methyl-D-erythritol + ADP + H+ | cytosol | 2.7.1.148 | k141_42_36 | -
2-C-methyl-D-erythritol 2,4-cyclodiphosphate synthase | 2-phospho-4-(cytidine 5'-diphospho)-2-C-methyl-D-erythritol -> 2-C-methyl-D-erythritol 2,4-cyclodiphosphate + CMP | cytosol | 4.6.1.12 | k141_80_52 | -
2C-methyl-D-erythritol 2,4 cyclodiphosphate dehydratase | 2-C-methyl-D-erythritol 2,4-cyclodiphosphate + NADH -> 1-hydroxy-2-methyl-2-(E)-butenyl 4-diphosphate + H2O + NAD+ | cytosol | - | k141_97_49 | -
1-hydroxy-2-methyl-2-(E)-butenyl 4-diphosphate reductase (dmpp) | 1-hydroxy-2-methyl-2-(E)-butenyl 4-diphosphate + H+ + NADH -> Dimethylallyl diphosphate + H2O + NAD+ | cytosol | 1.17.1.2 | k141_114_14 or k141_139_111 | -
Dimethylallyltranstransferase | Dimethylallyl diphosphate + Isopentenyl diphosphate -> Geranyl diphosphate + Diphosphate | cytosol | 2.5.1.1 | k141_112_48 or k141_83_81 | -
Geranyltranstransferase | Geranyl diphosphate + Isopentenyl diphosphate -> Farnesyl diphosphate + Diphosphate | cytosol | 2.5.1.10 | k141_112_48 or k141_114_153 or k141_83_81 | -
Octaprenyl pyrophosphate synthase | Farnesyl diphosphate + 5 Isopentenyl diphosphate -> All-trans-Octaprenyl diphosphate + 5 Diphosphate | cytosol | 2.5.1.90 | k141_83_81 | -
Hydroxybenzoate octaprenyltransferase | 4-Hydroxybenzoate + All-trans-Octaprenyl diphosphate -> 3-Octaprenyl-4-hydroxybenzoate + Diphosphate | cytosol | 2.5.1.39 | k141_92_33 | -
Octaprenyl-hydroxybenzoate decarboxylase | 3-Octaprenyl-4-hydroxybenzoate + H+ -> 2-Octaprenylphenol + CO2 | cytosol | 4.1.1.98 | k141_103_77 or k141_108_132 or (k141_103_77 and k141_108_132) | -
2-Octaprenylphenol hydroxylase | 2-Octaprenylphenol + 0.5 O2 -> 2-Octaprenyl-6-hydroxyphenol | cytosol | - | k141_103_71 | -
2-Octaprenylphenol hydroxylase (NADPH) | 2-Octaprenylphenol + H+ + NADPH + O2 -> 2-Octaprenyl-6-hydroxyphenol + H2O + NADP+ | cytosol | - | k141_115_26 | -
Undecaprenyl diphosphate synthase | Farnesyl diphosphate + 8 Isopentenyl diphosphate + H+ -> 8 Diphosphate + Undecaprenyl diphosphate | cytosol | 2.5.1.31 | k141_114_153 or (k141_114_153 and k141_83_81) | -
Isopentenyl-diphosphate D-isomerase | Isopentenyl diphosphate <-> Dimethylallyl diphosphate | cytosol | 5.3.3.2 | k141_115_43 or k141_52_132 | -
1-hydroxy-2-methyl-2-(E)-butenyl 4-diphosphate reductase (ipdp) | 1-hydroxy-2-methyl-2-(E)-butenyl 4-diphosphate + H+ + NADH -> H2O + Isopentenyl diphosphate + NAD+ | cytosol | 1.17.1.2 | k141_114_14 or k141_139_111 | -
Pyridoxine 5'-phosphate synthase | 1-deoxy-D-xylulose 5-phosphate + NAD+ + O-Phospho-4-hydroxy-L-threonine -> CO2 + 2 H2O + H+ + NADH + Pyridoxine 5'-phosphate + Phosphate | cytosol | - | k141_114_37 or (k141_114_37 and k141_97_98) | -
Pyridoxine 5'-phosphate oxidase | O2 + Pyridoxine 5'-phosphate -> Hydrogen peroxide + Pyridoxal 5'-phosphate | cytosol | 1.4.3.5 | k141_57_61 | -
D-alanine transaminase | D-Alanine + Pyridoxal 5'-phosphate -> Pyridoxamine 5'-phosphate + Pyruvate | cytosol | - | k141_139_71 or k141_97_85 or (k141_139_71 and k141_97_85) | -
Pyridoxamine 5'-phosphate oxidase | H2O + O2 + Pyridoxamine 5'-phosphate -> Hydrogen peroxide + Ammonium + Pyridoxal 5'-phosphate | cytosol | 1.4.3.5 | k141_57_61 | -
Alanine transaminase | L-Alanine + Pyridoxal 5'-phosphate -> Pyridoxamine 5'-phosphate + Pyruvate | cytosol | - | k141_139_71 or k141_97_85 or (k141_139_71 and k141_97_85) | -
Pyridoxal 5-phosphate phosphatase | H2O + Pyridoxal 5'-phosphate -> Phosphate + Pyridoxal | cytosol | 3.1.3.74 | k141_103_62 or k141_112_75 or k141_48_16 or k141_53_17 | -
Pyridoxal kinase | ATP + Pyridoxal -> ADP + H+ + Pyridoxal 5'-phosphate | cytosol | 2.7.1.35 | k141_108_285 or k141_57_59 | -
Pyridoxine 5-phosphate phosphatase | H2O + Pyridoxine 5'-phosphate -> Phosphate + Pyridoxine | cytosol | 3.1.3.74 | k141_53_17 | -
Pyridoxine kinase | ATP + Pyridoxine -> ADP + H+ + Pyridoxine 5'-phosphate | cytosol | 2.7.1.35 | k141_108_285 or k141_57_59 | -
Thiazole phosphate synthesis | ATP + L-Cysteine + 1-deoxy-D-xylulose 5-phosphate + L-Tyrosine -> 4-Hydroxy-benzyl alcohol + 4-Methyl-5-(2-phosphoethyl)-thiazole + L-Alanine + AMP + CO2 + H2O + H+ + Diphosphate | cytosol | - | k141_112_44 or k141_124_7 or k141_143_10 or k141_173_17 or k141_97_64 or (k141_112_50 and k141_173_15) or (k141_124_7 and k141_143_10) or (k141_124_7 and k141_97_64) or (k141_112_50 and k141_173_17 and k141_97_64) or (k141_112_50 and k141_112_51 and k141_173_15 and k141_173_17 and k141_173_18) or (k141_112_50 and k141_173_15 and k141_173_17 and k141_173_18 and k141_97_64) or (k141_112_50 and k141_173_15 and k141_173_16 and k141_173_17 and k141_173_18 and k141_97_64) | -
Thiamine-phosphate diphosphorylase | 2-Methyl-4-amino-5-hydroxymethylpyrimidine diphosphate + 4-Methyl-5-(2-phosphoethyl)-thiazole + H+ -> Diphosphate + Thiamin monophosphate | cytosol | 2.5.1.3 | k141_150_6 or k141_173_14 | -
Thiamine-phosphate kinase | ATP + Thiamin monophosphate -> ADP + Thiamine diphosphate | cytosol | 2.7.4.16 | k141_112_44 or k141_112_50 | -
Thiamin pyrophosphatase | H2O + Thiamine diphosphate -> H+ + Phosphate + Thiamin monophosphate | cytosol | 3.6.1.-, 3.6.1.15 | k141_132_145 or k141_14_14 | -
Biotin synthase (ala-L producing) | L-Cysteine + Dethiobiotin <-> L-Alanine + Biotin + 2 H+ | cytosol | - | k141_53_26 | -
Biotin synthase | Dethiobiotin + 2 Sulfur <-> Biotin + Hydrogen sulfide | cytosol | 2.8.1.6 | k141_53_26 | -
2-succinyl-5-enolpyruvyl-6-hydroxy-3-cyclohexene-1-carboxylate synthase | 2-Oxoglutarate + H+ + Isochorismate -> 2-succinyl-5-enolpyruvyl-6-hydroxy-3-cyclohexene-1-carboxylate + CO2 | cytosol | 2.2.1.9 | k141_108_88 | -
2-succinyl-6-hydroxy-2,4-cyclohexadiene 1-carboxylate synthase | 2-succinyl-5-enolpyruvyl-6-hydroxy-3-cyclohexene-1-carboxylate -> 2-Succinyl-6-hydroxy-2,4-cyclohexadiene-1-carboxylate + Pyruvate | cytosol | 4.2.99.20 | k141_108_87 or k141_108_88 | -
4-Hydroxy-L-threonine synthase | H2O + O-Phospho-4-hydroxy-L-threonine -> 4-Hydroxy-L-threonine + Phosphate | cytosol | 4.2.3.1 | k141_133_11 | -
4-Hydroxy-L-threonine kinase | 4-Hydroxy-L-threonine + ATP -> ADP + H+ + O-Phospho-4-hydroxy-L-threonine | cytosol | 2.7.1 | k141_133_12 | -
4-amino-4-deoxychorismate synthase | Chorismate + L-Glutamine -> 4-amino-4-deoxychorismate + L-Glutamate | cytosol | 2.6.1.85 | k141_130_98 or k141_39_23 or (k141_130_98 and k141_39_23) | -
4-aminobenzoate synthase | 4-amino-4-deoxychorismate -> 4-Aminobenzoate + H+ + Pyruvate | cytosol | 4.1.3.38 | k141_130_98 or k141_132_109 or k141_132_110 or k141_39_23 or k141_92_32 | -
Adenosyl cobinamide kinase | Adenosyl cobinamide + ATP -> Adenosyl cobinamide phosphate + ADP + H+ | cytosol | 2.7.1.156 | k141_132_119 or k141_141_3 | -
4-amino-2-methyl-5-phosphomethylpyrimidine synthetase | 5-amino-1-(5-phospho-D-ribosyl)imidazole + H2O + NAD+ -> 4-Amino-2-methyl-5-phosphomethylpyrimidine + 2 Formate + 3 H+ + NADH | cytosol | - | k141_173_13 | -
Phosphomethylpyrimidine kinase | 4-Amino-2-methyl-5-phosphomethylpyrimidine + ATP -> 2-Methyl-4-amino-5-hydroxymethylpyrimidine diphosphate + ADP | cytosol | 2.7.4.7 | k141_150_6 | -
2-Methyl-4-amino-5-hydroxymethylpyrimidine diphosphatase | 2-Methyl-4-amino-5-hydroxymethylpyrimidine diphosphate + H2O -> 4-Amino-2-methyl-5-phosphomethylpyrimidine + H+ + Phosphate | cytosol | - | k141_112_75 or k141_132_145 | -
Aspartate 1-decarboxylase | L-Aspartate + H+ -> Beta-Alanine + CO2 | cytosol | 4.1.1.11, 4.1.1.15 | k141_0_1 or k141_114_111 | -
Pantothenate synthase | Beta-Alanine + ATP + (R)-Pantoate -> AMP + H+ + (R)-Pantothenate + Diphosphate | cytosol | 6.3.2.1 | k141_114_113 | -
Pantothenate kinase | ATP + (R)-Pantothenate -> D-4'-Phosphopantothenate + ADP + H+ | cytosol | 2.7.1.33 | k141_34_2 | -
Phosphopantothenate-cysteine ligase | D-4'-Phosphopantothenate + CTP + L-Cysteine -> N-((R)-4-Phosphopantothenoyl)-L-cysteine + CMP + H+ + Diphosphate | cytosol | 6.3.2.5 | k141_52_101 | -
Phosphopantothenoylcysteine decarboxylase | N-((R)-4-Phosphopantothenoyl)-L-cysteine + H+ -> CO2 + Pantetheine 4'-phosphate | cytosol | 4.1.1.36 | k141_52_101 | -
Pantetheine-phosphate adenylyltransferase | ATP + H+ + Pantetheine 4'-phosphate -> Dephospho-CoA + Diphosphate | cytosol | 2.7.7.3 | k141_52_106 | -
Dephospho-CoA kinase | ATP + Dephospho-CoA -> ADP + CoA + H+ | cytosol | 2.7.1.24 | k141_114_84 | -
L-aspartate oxidase | L-Aspartate + Ubiquinone-8 -> H+ + Iminoaspartate + Ubiquinol-8 | cytosol | - | k141_97_108 | -
L-aspartate oxidase | L-Aspartate + Fumarate -> H+ + Iminoaspartate + Succinate | cytosol | 1.5.99 | k141_97_108 | -
L-aspartate oxidase | L-Aspartate + O2 -> Hydrogen peroxide + H+ + Iminoaspartate | cytosol | 1.4.3.16 | k141_97_108 | -
Biotin synthase | S-Adenosyl-L-methionine + Dethiobiotin + Sulfur -> Biotin + 5'-Deoxyadenosine + H+ + L-Methionine | cytosol | 2.8.1.6 | k141_53_26 | -
Chorismate pyruvate lyase | Chorismate -> 4-Hydroxybenzoate + Pyruvate | cytosol | 4.1.3.40 | k141_132_109 or k141_92_32 | -
Cob I yrinate a c diamide adenosyltransferase 1 | ATP + Cob-I-yrinate-a-c-diamide + H+ <-> Adenosyl-cobyrinate-a-c-diamide + Inorganic triphosphate | cytosol | - | k141_42_97 | -
Cob I yrinate a c diamide adenosyltransferase 2 | ATP + Cob-I-yrinate-a-c-diamide + H2O -> Adenosyl-cobyrinate-a-c-diamide + Phosphate + Diphosphate | cytosol | - | k141_108_316 | -
3,4-Dihydroxy-2-butanone-4-phosphate synthase | D-Ribulose 5-phosphate -> 3,4-dihydroxy-2-butanone 4-phosphate + Formate | cytosol | 4.1.99.12 | k141_42_107 or k141_63_50 | -
Riboflavin synthase | 4-(1-D-Ribitylamino)-5-aminouracil + 3,4-dihydroxy-2-butanone 4-phosphate -> 6,7-Dimethyl-8-(1-D-ribityl)lumazine + 2 H2O + Phosphate | cytosol | 2.5.1.78, 2.5.1.9 | k141_112_42 or k141_57_86 or (k141_112_42 and k141_57_86) | -
Riboflavin synthase | 2 6,7-Dimethyl-8-(1-D-ribityl)lumazine -> 4-(1-D-Ribitylamino)-5-aminouracil + Riboflavin C17H20N4O6 | cytosol | 2.5.1.9 | k141_112_42 or k141_57_86 or (k141_112_42 and k141_57_86) | -
Flavin reductase | H+ + NADPH + Riboflavin C17H20N4O6 -> NADP+ + Reduced riboflavin | cytosol | 1.5.1.30, 1.5.1.41 | k141_103_78 or (k141_107_3 and k141_107_4) | -
Flavin reductase (NAD) | H+ + NADH + Riboflavin C17H20N4O6 -> NAD+ + Reduced riboflavin | cytosol | 1.5.1.36, 1.5.1.41 | k141_103_78 | -
Riboflavin kinase | ATP + Riboflavin C17H20N4O6 -> ADP + FMN C17H19N4O9P + H+ | cytosol | 2.7.1.26 | k141_114_10 | -
FMN adenylyltransferase | ATP + FMN C17H19N4O9P + H+ -> FAD + Diphosphate | cytosol | 2.7.7.2 | k141_114_10 | -
FMN reductase | FMN C17H19N4O9P + H+ + NADH -> Reduced FMN + NAD+ | cytosol | 1.5.1.-, 1.5.1.36, 1.5.1.39, 1.5.1.41, 1.5.1.42 | k141_103_78 or k141_139_137 or k141_157_44 | -
FMN reductase | FMN C17H19N4O9P + H+ + NADPH -> Reduced FMN + NADP+ | cytosol | 1.5.1.-, 1.5.1.38, 1.5.1.39 | k141_103_78 or k141_139_137 or (k141_107_3 and k141_107_4) | -
2,3-dihydroxybenzoylserine hydrolase | 2,3-dihydroxybenzoylserine + H2O -> 2,3-Dihydroxybenzoate + L-Serine | cytosol | - | - | -
2,3-dihydro-2,3-dihydroxybenzoate dehydrogenase | 2,3-Dihydro-2,3-dihydroxybenzoate + NAD+ <-> 2,3-Dihydroxybenzoate + H+ + NADH | cytosol | 1.3.1.28 | k141_116_15 or k141_132_106 | -
2,3-dihydroxybenzoate adenylate synthase | 2,3-Dihydroxybenzoate + ATP + H+ -> (2,3-Dihydroxybenzoyl)adenylate + Diphosphate | cytosol | 2.7.7.58 | k141_116_13 | -
Enterochelin synthase | 3 (2,3-Dihydroxybenzoyl)adenylate + 3 L-seryl-AMP -> 6 AMP + Enterochelin + 10 H+ | cytosol | - | k141_116_1 | -
(L-seryl)adenylate synthase | ATP + H+ + L-Serine <-> Diphosphate + L-seryl-AMP | cytosol | - | k141_116_5 | -
Dihydromonapterin reductase | Dihydromonapterin + H+ + NADPH -> NADP+ + Tetrahydromonapterin | cytosol | - | k141_57_27 | -
DTBTST | 2 S-Adenosyl-L-methionine + Dethiobiotin + Sulfur -> Biotin + 2 5'-Deoxyadenosine + 2 L-Methionine | cytosol | - | k141_53_26 | -
1-Deoxy-D-xylulose kinase | ATP + 1-deoxy-D-xylulose -> ADP + 1-deoxy-D-xylulose 5-phosphate + H+ | cytosol | 2.7.1 | k141_17_31 | -
Erythrose 4-phosphate dehydrogenase | D-Erythrose 4-phosphate + H2O + NAD+ <-> 4-Phospho-D-erythronate + 2 H+ + NADH | cytosol | 1.2.1.72 | k141_115_6 or k141_146_18 | -
Erythronate 4-phosphate (4per) dehydrogenase | 4-Phospho-D-erythronate + NAD+ <-> H+ + NADH + 2-Oxo-3-hydroxy-4-phosphobutanoate | cytosol | 1.1.1.290 | k141_108_141 or k141_115_20 | -
FAD reductase | FAD + H+ + NADH -> FADH2 + NAD+ | cytosol | 1.5.1.36, 1.5.1.37, 1.5.1.45 | k141_103_78 | -
FAD reductase | FAD + H+ + NADPH -> FADH2 + NADP+ | cytosol | 1.5.1.30, 1.5.1.45 | k141_107_3 and k141_107_4 | -
GDP diphosphokinase | ATP + GDP -> AMP + H+ + Guanosine 3',5'-bis(diphosphate) | cytosol | 2.7.6.5 | k141_107_23 or k141_52_70 | -
Guanosine-3',5'-bis(diphosphate) 3'-diphosphatase | H2O + Guanosine 3',5'-bis(diphosphate) -> GDP + Diphosphate | cytosol | 3.1.7.2 | k141_107_20 or k141_52_70 | -
Glutathione hydralase (periplasmic) | Reduced glutathione + H2O -> Cys Gly + L-Glutamate | periplasm | 3.4.19.13 | k141_166_36 | -
GTP cyclohydrolase I | GTP + H2O -> 2-Amino-4-hydroxy-6-(erythro-1,2,3-trihydroxypropyl)dihydropteridine triphosphate + Formate + H+ | cytosol | 3.5.4.16 | k141_114_122 or k141_135_43 | -
Dihydroneopterin triphosphate pyrophosphatase | 2-Amino-4-hydroxy-6-(erythro-1,2,3-trihydroxypropyl)dihydropteridine triphosphate + H2O -> Dihydroneopterin monophosphate + H+ + Diphosphate | cytosol | 3.6.1.67 | k141_103_58 or k141_107_66 or k141_112_112 or k141_114_81 or k141_130_42 | -
Dihydroneopterin monophosphate dephosphorylase | Dihydroneopterin monophosphate + H2O -> Dihydroneopterin + Phosphate | cytosol | 3.6.1.- | k141_103_58 or k141_107_66 or k141_112_11 or k141_112_112 or k141_130_42 | -
Dihydroneopterin aldolase reversible | Dihydroneopterin <-> 6-hydroxymethyl dihydropterin + Glycolaldehyde | cytosol | 4.1.2.25 | k141_157_67 or k141_79_21 | -
6-hydroxymethyl-dihydropterin pyrophosphokinase | 6-hydroxymethyl dihydropterin + ATP -> 6-hydroxymethyl-dihydropterin pyrophosphate + AMP + H+ | cytosol | 2.7.6.3 | k141_114_122 or k141_83_91 | -
GTP cyclohydrolase II (25drapp) | GTP + 3 H2O -> 2,5-Diamino-6-(ribosylamino)-4-(3H)-pyrimidinone 5'-phosphate + Formate + 2 H+ + Diphosphate | cytosol | 3.5.4.25 | k141_42_107 or k141_63_50 | -
Diaminohydroxyphosphoribosylaminopryrimidine deaminase (25drapp) | 2,5-Diamino-6-(ribosylamino)-4-(3H)-pyrimidinone 5'-phosphate + H2O + H+ -> 5-Amino-6-(5'-phosphoribosylamino)uracil + Ammonium | cytosol | 3.5.4.26 | k141_112_41 | -
5-amino-6-(5-phosphoribosylamino)uracil reductase | 5-Amino-6-(5'-phosphoribosylamino)uracil + H+ + NADPH -> 5-Amino-6-(5'-phosphoribitylamino)uracil + NADP+ | cytosol | 1.1.1.193 | k141_112_41 | -
Pyrimidine phosphatase | 5-Amino-6-(5'-phosphoribitylamino)uracil + H2O -> 4-(1-D-Ribitylamino)-5-aminouracil + Phosphate | cytosol | 3.1.3.-, 3.1.3.104 | k141_103_47 or k141_112_42 or k141_139_1 or k141_92_6 | -
GTP diphosphokinase | ATP + GTP -> AMP + Guanosine 3'-diphosphate 5'-triphosphate + H+ | cytosol | 2.7.6.5 | k141_107_23 or k141_52_70 | -
Guanosine 3'-diphosphate 5'-triphosphate 3'-diphosphatase | Guanosine 3'-diphosphate 5'-triphosphate + H2O -> GTP + Diphosphate | cytosol | 3.1.7.2 | k141_107_20 or k141_52_70 | -
Guanosine-5'-triphosphate,3'-diphosphate diphosphatase | Guanosine 3'-diphosphate 5'-triphosphate + H2O -> H+ + Phosphate + Guanosine 3',5'-bis(diphosphate) | cytosol | 3.6.1.11, 3.6.1.40 | k141_103_14 or k141_97_35 | -
Hydroxyethylthiazole kinase | 4-Methyl-5-(2-hydroxyethyl)-thiazole + ATP -> 4-Methyl-5-(2-phosphoethyl)-thiazole + ADP + H+ | cytosol | 2.7.1.50 | k141_112_51 or k141_150_5 | -
Hydroxymethylpyrimidine kinase (ATP) | 4-Amino-5-hydroxymethyl-2-methylpyrimidine + ATP -> 4-Amino-2-methyl-5-phosphomethylpyrimidine + ADP + H+ | cytosol | 2.7.1.49 | k141_108_280 or k141_108_285 or k141_150_6 or k141_57_59 | -
Isochorismate synthase | Chorismate <-> Isochorismate | cytosol | 5.4.4.2 | k141_108_89 or k141_116_12 | -
Isochorismatase | H2O + Isochorismate -> 2,3-Dihydro-2,3-dihydroxybenzoate + Pyruvate | cytosol | 3.3.2.1 | k141_116_14 | -
Lipoate-ATP adenylate transferase | ATP + Lipoate + H+ -> Lipoyl-AMP + Diphosphate | cytosol | 2.7.7.63, 6.3.1.20 | k141_133_30 | -
Lipoyl-adenylate protein ligase | Lipoyl-AMP -> AMP + Lipoate (protein bound) | cytosol | - | k141_133_30 | -
L threonine kinase | ATP + L-Threonine -> ADP + H+ + L-Threonine O-3-phosphate | cytosol | 2.7.1.177 | k141_133_28 | -
L threonine phosphate decarboxylase | H+ + L-Threonine O-3-phosphate -> D-1-Aminopropan-2-ol O-phosphate + CO2 | cytosol | 4.1.1.81 | k141_102_12 | -
3-methyl-2-oxobutanoate hydroxymethyltransferase | 3-Methyl-2-oxobutanoate + H2O + 5,10-Methylenetetrahydrofolate -> 2-Dehydropantoate + 5,6,7,8-Tetrahydrofolate | cytosol | 2.1.2.11 | k141_114_114 | -
2-dehydropantoate 2-reductase | 2-Dehydropantoate + H+ + NADPH -> NADP+ + (R)-Pantoate | cytosol | 1.1.1.169 | k141_103_10 or k141_112_52 | -
NAD diphosphatase | H2O + NAD+ -> AMP + 2 H+ + NMN | cytosol | 3.6.1.22, 3.6.1.9 | k141_108_278 or k141_173_11 | -
Nicotinamide-nucleotide adenylyltransferase | ATP + H+ + NMN -> NAD+ + Diphosphate | cytosol | 2.7.7.1, 2.7.7.18 | k141_109_8 or k141_133_26 | -
Nicotinamide-nucleotide amidase | H2O + NMN -> Ammonium + Nicotinate D-ribonucleotide | cytosol | 3.5.1.42 | k141_80_5 | -
NMN nucleosidase | H2O + NMN -> H+ + Nicotinamide + Alpha-D-Ribose 5-phosphate | cytosol | 3.2.2.14 | k141_48_2 | -
Nicotinamidase | H2O + Nicotinamide -> Nicotinate + Ammonium | cytosol | 3.5.1.19 | k141_146_7 or k141_28_74 | -
Nicotinic acid mononucleotide pyrophosphorylase | ATP + H2O + Nicotinate + 5-Phospho-alpha-D-ribose 1-diphosphate -> ADP + Nicotinate D-ribonucleotide + Phosphate + Diphosphate | cytosol | 6.3.4.21 | k141_139_131 | -
NAD kinase | ATP + NAD+ -> ADP + H+ + NADP+ | cytosol | 2.7.1.23 | k141_16_8 | -
NAD synthase (nh3) | ATP + Deamino-NAD+ + Ammonium -> AMP + H+ + NAD+ + Diphosphate | cytosol | 6.3.1.5, 6.3.5.1 | k141_131_45 | -
Nmn hydrolysis | H2O + NMN -> Phosphate + N Ribosylnicotinamide | extracellular space | 3.1.3.-, 3.1.3.5 | k141_107_5 | -
Pyridoxamine kinase | ATP + Pyridoxamine -> ADP + H+ + Pyridoxamine 5'-phosphate | cytosol | 2.7.1.35 | k141_108_285 or k141_57_59 | -
Ribosylnicotinamide kinase | ATP + N Ribosylnicotinamide -> ADP + H+ + NMN | cytosol | 2.7.1.22 | k141_133_26 | -
Thiamine kinase | ATP + Thiamin -> ADP + H+ + Thiamin monophosphate | cytosol | 2.7.1.89 | k141_132_119 | -
Tyrosine lyase | S-Adenosyl-L-methionine + NADPH + L-Tyrosine -> P-Cresol + 5'-Deoxyadenosine + Dehydroglycine + H+ + L-Methionine + NADP+ | cytosol | 4.1.99.19 | k141_173_17 | -
Fe(III) reduction | FADH2 + 2 Iron (Fe3+) -> FAD + 2 Fe2+ + 2 H+ | cytosol | - | k141_103_78 | -
Iron-sulfur cluster repair | [3Fe-4S] damaged iron-sulfur cluster + Fe2+ -> [4Fe-4S] iron-sulfur cluster | cytosol | - | k141_123_81 | -
Iron-sulfur cluster damage (nitrous oxide, spontaneous) | 2 [4Fe-4S] iron-sulfur cluster + 2 H+ + 2 Nitric oxide -> 2 [3Fe-4S] damaged iron-sulfur cluster + 2 Iron (Fe3+) + H2O + Nitrous oxide | cytosol | - | none (spontaneous) | -